One subsystem of 618.3 (emmamglass/ProbioticsAndWomensHealth), a genome-scale metabolic model of Serratia odorifera: 24 reactions and 45 genes.
The model file names no subsystems; reactions are grouped by the subsystem or pathway that their identifiers have in BiGG, VMH, KEGG or MetaCyc, so a group may be only a fragment of its pathway.
Gene identifiers with a prefix, such as serm:CLM71_04555, appear to be sequence matches in KEGG and can belong to other species.

- alpha-Tolualdehyde + H2O + NAD <=> PACT + NADH + H+ in the cytosol. Aldehyde Dehydrogenase (Phenylacetaldehyde, Nad) (EC 1.2.1.39, 1.2.1.5), encoded by serm:CLM71_04555.
- 2-Phenylacetamide + H2O + H+ <=> NH3 + PACT in the cytosol. 2-phenylacetamide amidohydrolase (EC 3.5.1.4), encoded by fri:FraEuI1c_4979 or lagg:B0E33_10030 or vei:Veis_0353.
- ATP + CoA + PACT => PPi + AMP + 2 H+ + Phenylacetyl-CoA in the cytosol. Phenylacetate-Coa Ligase (EC 6.2.1.30), encoded by dalk:DSCA_28400 or dba:Dbac_1405 or sof:NCTC11214_03712 or dwd:DSCW_47150 or dov:DSCO28_35770.
- Phenylacetyl-CoA + NADPH + O2 + H+ => 2-(1,2-Epoxy-1,2-dihydrophenyl)acetyl-CoA + H2O + NADP in the cytosol. Phenylacetyl-Coa:Oxygen Oxidoreductase (1,2-Epoxidizing) (EC 1.14.13.149), encoded by sof:NCTC11214_03725 or izh:FEM41_18570 or sof:NCTC11214_03722 or fbr:FBFL15_0299 or sof:NCTC11214_03724 or sof:NCTC11214_03723 or sply:Q5A_016000.
- H2O + Phenylacetyl-CoA => 2-phenylacetate + CoA + H+ in the cytosol. R09840 (EC 3.1.2.-), encoded by pnp:IJ22_26820 or sof:NCTC11214_03714.
- H2O + 2 Chinone + Phenylacetyl-CoA <=> Phenylglyoxylyl-CoA + 2 Quinol in the cytosol. phenylacetyl-CoA:quinone oxidoreductase (EC 1.17.5.1), encoded by tmz:Tmz1t_0200.
- H2O + Phenylglyoxylyl-CoA => CoA + H+ + Benzoylformate in the cytosol. phenylglyoxylyl-CoA hydrolase (EC 3.1.2.25), encoded by tmz:Tmz1t_0200.
- Phenylpyruvate + L-Glutamate <=> L-Phenylalanine + 2-Oxoglutarate in the cytosol. Phenylalanine Transaminase (EC 2.6.1.1, 2.6.1.5, 2.6.1.57), encoded by sof:NCTC11214_02225 or sof:NCTC11214_05298 or sers:SERRSCBI_08240 or pmut:DPM13_18890.
- L-Phenylalanine + H+ => Phenethylamine + CO2 in the cytosol. L-Phenylalanine Carboxy-Lyase (Phenylethylamine-Forming) (EC 4.1.1.28, 4.1.1.53), encoded by rsb:RS694_13250.
- (E)-Cinnamate + NADH + H+ <=> Phenylpropanoate + NAD in the cytosol. Phenylpropanoate:NAD+ delta2-oxidoreductase (EC 1.3.1.31), encoded by mas:Mahau_0110.
- NADH + O2 + H+ + Phenylpropanoate => cis-3-(3-carboxyethyl)-3,5-cyclohexadiene-1,2-diol + NAD in the cytosol. 3-phenylpropanoate,NADH:oxygen oxidoreductase (2,3-hydroxylating) (EC 1.14.12.19), encoded by pts:CUJ90_23520 or smar:SM39_3555 or sfw:WN53_02595.
- NADH + O2 + H+ + (E)-Cinnamate => cis-3-(3-Carboxyethenyl)-3,5-cyclohexadiene-1,2-diol + NAD in the cytosol. trans-Cinnamate,NADH:oxygen oxidoreductase (2,3-hydroxylating) (EC 1.14.12.19), encoded by pts:CUJ90_23520 or smar:SM39_3555 or sfw:WN53_02595.
- (3S)-3-Hydroxyadipyl-CoA <=> 5-Carboxy-2-pentenoyl-CoA + H2O in the cytosol. 2,3-Dehydroadipyl-Coa Hydratase (EC 4.2.1.17), encoded by dex:HWD60_13890 or sof:NCTC11214_03297 or sof:NCTC11214_03719 or sof:NCTC11214_02057.
- CoA + (5Z)-7-carboxy-3-oxohept-5-enoyl-CoA <=> Acetyl-CoA + 5-Carboxy-2-pentenoyl-CoA in the cytosol. 3-oxo-5,6-dehydrosuberyl-CoA thiolase (EC 2.3.1.16), encoded by serm:CLM71_14990 or sof:NCTC11214_03713.
- Acetyl-CoA + Succinyl-CoA <=> 3-Oxoadipyl-CoA + CoA in the cytosol. Succinyl-CoA:acetyl-CoA C-acyltransferase (EC 2.3.1.-, 2.3.1.16, 2.3.1.174), encoded by sof:NCTC11214_03296 or sof:NCTC11214_02056 or sof:NCTC11214_03713.
- NAD + (3S)-3-Hydroxyadipyl-CoA <=> NADH + H+ + 3-Oxoadipyl-CoA in the cytosol. 3-Hydroxyadipyl-Coa Dehydrogenase (EC 1.1.1.157, 1.1.1.35), encoded by sof:NCTC11214_03297 or sof:NCTC11214_03715 or sof:NCTC11214_02057.
- NAD + CoA + Acetaldehyde <=> NADH + Acetyl-CoA + H+ in the cytosol. Acetaldehyde Dehydrogenase (Acetylating) (EC 1.2.1.10), encoded by sof:NCTC11214_04181 or sry:M621_13890.
- 2-Oxepin-2(3H)-ylideneacetyl-CoA + H2O <=> (5Z)-3,8-dioxooct-5-enoyl-CoA in the cytosol. 2-oxepin-2(3H)-ylideneacetyl-CoA hydrolyase (EC 3.3.2.12, 3.7.1.16), encoded by sof:NCTC11214_03726.
- (5Z)-3,8-dioxooct-5-enoyl-CoA + H2O + NADP <=> (5Z)-7-carboxy-3-oxohept-5-enoyl-CoA + NADPH + 2 H+ in the cytosol. 3-Oxo-5,6-Dehydrosuberyl-Coa Semialdehyde:Nadp+ Oxidoreductase (EC 1.17.1.7, 1.2.1.91), encoded by sof:NCTC11214_03726.
- 2-Oxepin-2(3H)-ylideneacetyl-CoA => 2-(1,2-Epoxy-1,2-dihydrophenyl)acetyl-CoA in the cytosol. 2-(1,2-Epoxy-1,2-Dihydrophenyl)Acetyl-Coa Isomerase (EC 5.3.3.18), encoded by serm:CLM71_14990.
- Caffeoyl-CoA + S-Adenosyl-L-methionine <=> Feruloyl-CoA + S-Adenosyl-homocysteine + H+ in the cytosol. Caffeoyl-CoA O-methyltransferase (EC 2.1.1.104), encoded by rca:Rcas_1933.
- Hippurate + H2O <=> Glycine + Benzoate in the cytosol. N-Benzoylglycine amidohydrolase (EC 3.5.1.32), encoded by smk:Sinme_0203 or buf:D8682_18605.
- Oxopent-4-enoate + H2O <=> 4-Hydroxy-2-oxovalerate in the cytosol. 2-oxopent-4-enoate hydratase (EC 4.2.1.80), encoded by ebw:BWG_0239.
- NADH + H+ + alpha-Tolualdehyde <=> 2-phenylethanol + NAD in the cytosol. Phenylethylalcohol:NAD+ oxidoreductase (EC 1.1.1.1, 1.1.1.90), encoded by sof:NCTC11214_05487.

Genes: serm:CLM71_04555, sof:NCTC11214_02225, sof:NCTC11214_05298, sers:SERRSCBI_08240, pmut:DPM13_18890, sof:NCTC11214_03725, izh:FEM41_18570, sof:NCTC11214_03722, fbr:FBFL15_0299, sof:NCTC11214_03724, sof:NCTC11214_03723, sply:Q5A_016000, sof:NCTC11214_03296, sof:NCTC11214_02056, sof:NCTC11214_03713, mas:Mahau_0110, pts:CUJ90_23520, smar:SM39_3555, sfw:WN53_02595, fri:FraEuI1c_4979, lagg:B0E33_10030, vei:Veis_0353, dex:HWD60_13890, sof:NCTC11214_03297, sof:NCTC11214_03719, sof:NCTC11214_02057, sof:NCTC11214_03726, rsb:RS694_13250, sof:NCTC11214_03715, sof:NCTC11214_04181, sry:M621_13890, serm:CLM71_14990, pnp:IJ22_26820, sof:NCTC11214_03714, rca:Rcas_1933, dalk:DSCA_28400, dba:Dbac_1405, sof:NCTC11214_03712, dwd:DSCW_47150, dov:DSCO28_35770, smk:Sinme_0203, buf:D8682_18605, ebw:BWG_0239, tmz:Tmz1t_0200, sof:NCTC11214_05487

Subsystem: Phenylalanine metabolism